One subsystem of Path2Models BMID000000142427, a genome-scale metabolic model of Azotobacter vinelandii CA: 20 reactions and 14 genes.
The model assigns no subsystems; reactions are grouped by the KEGG pathway of their KEGG reaction, so a group may be only a fragment of its pathway. Arrows are two-way because the pipeline did not curate directions.

reaction | equation | compartment | EC | gene rule | PMID
butanoyl-CoA:acetyl-CoA C-butanoyltransferase | CoA + 3-oxohexanoyl-CoA <=> acetyl-CoA(4-) + butanoyl-CoA | intracellular | 2.3.1.155, 2.3.1.16, 2.3.1.9 | AvCA_07370 or AvCA_14260 or AvCA_16380 or AvCA_17360 or AvCA_22240 or AvCA_23640 | -
(S)-hydroxyhexanoyl-CoA:NAD+ oxidoreductase | H(+) + NADH(2-) + 3-oxohexanoyl-CoA <=> (S)-3-hydroxyhexanoyl-CoA + NAD(+) | intracellular | 1.1.1.211, 1.1.1.35 | AvCA_14440 or AvCA_17350 | -
(S)-Hydroxyhexanoyl-CoA hydro-lyase | H2O + trans-hex-2-enoyl-CoA <=> (S)-3-hydroxyhexanoyl-CoA | intracellular | 4.2.1.-, 4.2.1.17, 4.2.1.74 | AvCA_10710 or AvCA_14440 | -
(S)-hydroxyoctanoyl-CoA:NAD+ oxidoreductase | H(+) + NADH(2-) + 3-oxooctanoyl-CoA <=> (S)-3-hydroxyoctanoyl-CoA + NAD(+) | intracellular | 1.1.1.211, 1.1.1.35 | AvCA_14440 or AvCA_17350 | -
(S)-Hydroxyoctanoyl-CoA hydro-lyase | H2O + trans-oct-2-enoyl-CoA <=> (S)-3-hydroxyoctanoyl-CoA | intracellular | 4.2.1.17, 4.2.1.74 | AvCA_10710 or AvCA_14440 | -
(S)-hydroxydecanoyl-CoA:NAD+ oxidoreductase | H(+) + NADH(2-) + 3-oxodecanoyl-CoA <=> (S)-3-hydroxydecanoyl-CoA + NAD(+) | intracellular | 1.1.1.211, 1.1.1.35 | AvCA_14440 or AvCA_17350 | -
(S)-Hydroxydecanoyl-CoA hydro-lyase | H2O + trans-dec-2-enoyl-CoA <=> (S)-3-hydroxydecanoyl-CoA | intracellular | 4.2.1.17, 4.2.1.74 | AvCA_10710 or AvCA_14440 | -
(S)-3-hydroxydodecanoyl-CoA:NAD+ oxidoreductase | H(+) + NADH(2-) + 3-oxolauroyl-CoA <=> (S)-3-hydroxylauroyl-CoA + NAD(+) | intracellular | 1.1.1.211, 1.1.1.35 | AvCA_14440 or AvCA_17350 | -
(S)-3-Hydroxydodecanoyl-CoA hydro-lyase | H2O + trans-dodec-2-enoyl-CoA(4-) <=> (S)-3-hydroxylauroyl-CoA | intracellular | 4.2.1.17, 4.2.1.74 | AvCA_10710 or AvCA_14440 | -
(S)-3-Hydroxytetradecanoyl-CoA:NAD+ oxidoreductase | H(+) + NADH(2-) + 3-oxotetradecanoyl-CoA <=> (S)-3-hydroxytetradecanoyl-CoA + NAD(+) | intracellular | 1.1.1.211, 1.1.1.35 | AvCA_14440 or AvCA_17350 | -
(S)-3-Hydroxytetradecanoyl-CoA hydro-lyase | H2O + trans-tetradec-2-enoyl-CoA <=> (S)-3-hydroxytetradecanoyl-CoA | intracellular | 4.2.1.17, 4.2.1.74 | AvCA_10710 or AvCA_14440 | -
(S)-3-Hydroxyhexadecanoyl-CoA:NAD+ oxidoreductase | H(+) + NADH(2-) + 3-oxopalmitoyl-CoA(4-) <=> NAD(+) + (S)-3-hydroxypalmitoyl-CoA | intracellular | 1.1.1.211, 1.1.1.35 | AvCA_14440 or AvCA_17350 | -
(S)-3-Hydroxyhexadecanoyl-CoA hydro-lyase | H2O + (E)-hexadec-2-enoyl-CoA <=> (S)-3-hydroxypalmitoyl-CoA | intracellular | 4.2.1.17, 4.2.1.74 | AvCA_10710 or AvCA_14440 | -
hexadecanoyl-CoA:NADP+ trans-2-oxidoreductase | H(+) + (E)-hexadec-2-enoyl-CoA + NADPH <=> NADP(+) + palmitoyl-CoA | intracellular | 1.3.1.38, 1.3.1.8 | AvCA_15490 | -
trans-Tetradec-2-enoyl-CoA reductase | H(+) + NADPH + trans-tetradec-2-enoyl-CoA <=> myristoyl-CoA(4-) + NADP(+) | intracellular | 1.3.1.38, 1.3.1.8 | AvCA_15490 | -
trans-Dodec-2-enoyl-CoA reductase | H(+) + NADPH + trans-dodec-2-enoyl-CoA(4-) <=> lauroyl-CoA(4-) + NADP(+) | intracellular | 1.3.1.38, 1.3.1.8 | AvCA_15490 | -
trans-Dec-2-enoyl-CoA reductase | H(+) + trans-dec-2-enoyl-CoA + NADPH <=> decanoyl-CoA + NADP(+) | intracellular | 1.3.1.38, 1.3.1.8 | AvCA_15490 | -
trans-Oct-2-enoyl-CoA reductase | H(+) + NADPH + trans-oct-2-enoyl-CoA <=> octanoyl-CoA(4-) + NADP(+) | intracellular | 1.3.1.38, 1.3.1.8 | AvCA_15490 | -
trans-Hex-2-enoyl-CoA reductase | H(+) + NADPH + trans-hex-2-enoyl-CoA <=> NADP(+) + hexanoyl-CoA | intracellular | 1.3.1.38, 1.3.1.8 | AvCA_15490 | -
Palmitoyl-CoA hydrolase | H2O + palmitoyl-CoA <=> H(+) + palmitate + CoA | intracellular | 3.1.2.2, 3.1.2.22 | AvCA_48610 or AvCA_07750 or AvCA_23070 or AvCA_30140 | -

Genes: AvCA_07370, AvCA_14260, AvCA_16380, AvCA_17360, AvCA_22240, AvCA_23640, AvCA_14440, AvCA_17350, AvCA_10710, AvCA_48610, AvCA_07750, AvCA_23070, AvCA_30140, AvCA_15490

Subsystem: Fatty acid elongation